# Base excision repair - Polaribacter sp. BM10
KEGG pathway pola03410
Organism: Polaribacter sp. BM10 (Prokaryotes > Bacteria > Bacteroidota > Polaribacter)
Genes are placed on KEGG's reference pathway by orthology. The organism may not use every step.
Class: Genetic Information Processing > Replication and repair

Genes:
- BXQ17_04010: endonuclease III [K10773; EC 3.2.2.-, 4.2.99.18]
- BXQ17_02710: uracil-DNA glycosylase [K03648; EC 3.2.2.27]
- BXQ17_11975: A/G-specific adenine glycosylase [K03575; EC 3.2.2.31]
- BXQ17_13550: DNA-3-methyladenine glycosylase [K01246; EC 3.2.2.20]
- BXQ17_09330: exodeoxyribonuclease III [K01142; EC 3.1.11.2]
- BXQ17_08760: DNA polymerase I [K02335; EC 2.7.7.7]
- BXQ17_12390: single-stranded-DNA-specific exonuclease RecJ [K07462; EC 3.1.-.-]
- BXQ17_05630: DNA ligase (NAD(+)) LigA [K01972; EC 6.5.1.2]
